tRNA-uridine 2-thiolation (bacteria) in Intestinibacter bartlettii DSM 16795
Subsystem of Generated by homology with MetaCyc database (JunGeng/Microbiota-D3), a genome-scale metabolic model of Intestinibacter bartlettii DSM 16795. It holds 3 reactions and 4 genes.

- L-cysteine + -Cys- => L-alanine + C15812 in the system. cysteine desulfurase;L-cysteine:[protein cysteine] sulfurtransferase, encoded by NQ514_RS12975 or nifS.
- ATP + A(H2) + TusE-S-sulfanylcysteine + a tRNA uridine34 => AMP + an oxidized electron carrier + diphosphate + H+ + TusE-L-cysteine + a 2-thiouridine in tRNA in the system. tRNA-specific 2-thiouridylase (EC 2.8.1.13), encoded by mnmA.
- an oxidized electron carrier + glycine + GTP + (-)CH2H4folate + H2O + a 2-thiouridine in tRNA => DIHYDROFOLATE-GLU-N + A(H2) + GDP + 2 H+ + phosphate + a 5-carboxymethylaminomethyl-2-thiouridine34 in tRNA in the system. 5-carboxymethylaminomethyluridine-tRNA synthase, encoded by mnmG.